One subsystem of 1316410.3 (emmamglass/Bacterial_Pathogens_GENRE_Database), a genome-scale metabolic model of Streptococcus sp. HSISS1: 19 reactions and 24 genes.
The model file names no subsystems; reactions are grouped by the subsystem or pathway that their identifiers have in BiGG, VMH, KEGG or MetaCyc, so a group may be only a fragment of its pathway.
Gene identifiers with a prefix, such as ssah:HSISS4_00387, appear to be sequence matches in KEGG and can belong to other species.

reaction | equation | compartment | EC | gene rule | PMID
2-N-acetyl-L-ornithine:2-oxoglutarate 5-aminotransferase | 2-Oxoglutarate + N-Acetylornithine <-> L-Glutamate + 2-Acetamido-5-oxopentanoate | cytosol | 2.6.1.11 | ssah:HSISS4_00387 | -
2-N-acetyl-L-ornithine:L-glutamate N-acetyltransferase | L-Glutamate + N-Acetylornithine <-> Ornithine + N-Acetyl-L-glutamate | cytosol | 2.3.1.35 | ssah:HSISS4_00385 | -
Carbamoyl-phosphate:L-ornithine carbamoyltransferase | Ornithine + Carbamoylphosphate -> Citrulline + Phosphate + H+ | cytosol | 2.1.3.3 | ssah:HSISS4_00522 or csci:HDCHBGLK_00892 or stq:Spith_0607 | -
L-Ornithine Ammonia-Lyase (Cyclizing; L-Proline-Forming) | Ornithine -> L-Proline + NH3 | cytosol | 4.3.1.12 | car:cauri_1343 | -
1-pyrroline-5-carboxylate reductase | L-Proline + NADP <-> 1-Pyrroline-5-carboxylate + NADPH + 2 H+ | cytosol | 1.5.1.2 | fpla:A4U99_07255 or ssah:HSISS4_01754 | -
1-pyrroline-5-carboxylate reductase | NAD + L-Proline <-> NADH + 2 H+ + 1-Pyrroline-5-carboxylate | cytosol | 1.5.1.2 | fpla:A4U99_07255 or ssah:HSISS4_01754 | -
L-Arginine amidinohydrolase | L-Arginine + H2O <-> Ornithine + Urea | cytosol | 3.5.3.1 | - | -
ACETYLGLUTKIN-RXN | N-Acetyl-L-glutamate + ATP <-> n-acetylglutamyl-phosphate + ADP | cytosol | 2.7.2.8 | ssah:HSISS4_00386 | -
N-Acetyl-G-Glutamyl-Phosphate Reductase, Irreversible, Mitochondrial | NADPH + H+ + n-acetylglutamyl-phosphate <-> NADP + Phosphate + 2-Acetamido-5-oxopentanoate | cytosol | 1.2.1.38 | ssah:HSISS4_00384 | -
Amino-Acid N-Acetyltransferase | Acetyl-CoA + L-Glutamate -> CoA + H+ + N-Acetyl-L-glutamate | cytosol | 2.3.1.1 | ssah:HSISS4_00385 or pchi:PC41400_23410 or vfl:AL536_11395 | -
L-erythro-4-Hydroxyglutamate:2-oxoglutarate aminotransferase | (2S,4R)-2-amino-4-hydroxypentanedioate + 2-Oxoglutarate <-> (2R)-2-hydroxy-4-oxopentanedioate + L-Glutamate | cytosol | 2.6.1.1, 2.6.1.23 | nbv:T478_0471 | -
ATP-L-glutamate 5-phosphotransferase | ATP + L-Glutamate <-> ADP + L-Glutamyl 5-phosphate | cytosol | 2.7.2.11 | stj:SALIVA_1768 | -
Glutamate-5-Semialdehyde Dehydrogenase, Glyoxysome | L-Glutamyl 5-phosphate + NADPH + H+ -> L-Glutamate5-semialdehyde + NADP + Phosphate | cytosol | 1.2.1.41 | stj:SALIVA_1767 | -
Acetyl-Coa:Putrescine N-Acetyltransferase | Putrescine + Acetyl-CoA -> N-Acetylputrescine + CoA + H+ | cytosol | 2.3.1.57 | wcf:C6P13_05560 or kol:Kole_0850 or hme:HFX_1972 | -
HPROa | trans-4-Hydroxy-L-proline + NAD <-> 3-Hydroxy-L-1-pyrroline-5-carboxylate + NADH + 2 H+ | cytosol | 1.5.1.2 | fpla:A4U99_07255 or ssah:HSISS4_01754 | -
L-hydroxyproline dehydrogenase (NADP) | NADP + trans-4-Hydroxy-L-proline <-> NADPH + 2 H+ + 3-Hydroxy-L-1-pyrroline-5-carboxylate | cytosol | 1.5.1.2 | fpla:A4U99_07255 or ssah:HSISS4_01754 | -
4-Guanidinobutanamide amidohydrolase | 4-Guanidinobutanamide + H2O -> 4-Guanidinobutanoate + NH3 | cytosol | 3.5.1.4 | lagg:B0E33_10030 or fbt:D770_25305 or ssah:HSISS4_00959 or vei:Veis_0353 | -
Creatinine amidohydrolase | Creatinine + H2O <-> Creatine | cytosol | 3.5.2.10 | crs:FQB35_12790 | -
Urea-1-carboxylate amidohydrolase | Allophanate + H2O + 3 H+ -> 2 CO2 + 2 NH3 | cytosol | 3.5.1.54 | ndp:E2C04_14660 | -

Subsystem: Arginine and proline metabolism